One subsystem of Path2Models BMID000000141660, a genome-scale metabolic model of Staphylococcus aureus (strain COL): 9 reactions and 10 genes.
The model assigns no subsystems; reactions are grouped by the KEGG pathway of their KEGG reaction, so a group may be only a fragment of its pathway. Arrows are two-way because the pipeline did not curate directions.

- CoA + acetoacetyl-CoA(4-) <-> 2 acetyl-CoA(4-) in the intracellular. Acetyl-CoA:acetyl-CoA C-acetyltransferase (EC 2.3.1.16, 2.3.1.9), encoded by SACOL0426 or SACOL0622.
- 2 H(+) + 2 hydrogen peroxide + 2 superoxide + Cinnavalininate <-> 2 3-hydroxyanthranilate + 4 dioxygen in the intracellular. R02670 (EC 1.11.1.21, 1.11.1.6), encoded by SACOL1368.
- H(+) + (5-hydroxyindol-3-yl)acetate + hydrogen peroxide <-> (5-hydroxyindol-3-yl)acetaldehyde + H2O + dioxygen in the intracellular. 5-hydroxyindoleacetaldehyde:oxygen oxidoreductase (EC 1.2.3.1), encoded by SACOL0154 or SACOL1984 or SACOL2114.
- 2 H(+) + NADH(2-) + (5-hydroxyindol-3-yl)acetate <-> (5-hydroxyindol-3-yl)acetaldehyde + H2O + NAD(+) in the intracellular. 5-Hydroxyindoleacetaldehyde:NAD+ oxidoreductase (EC 1.2.1.3), encoded by SACOL0154 or SACOL1984 or SACOL2114.
- H(+) + NADH(2-) + acetoacetyl-CoA(4-) <-> (S)-3-hydroxybutanoyl-CoA(4-) + NAD(+) in the intracellular. (S)-3-Hydroxybutanoyl-CoA:NAD+ oxidoreductase (EC 1.1.1.157, 1.1.1.211, 1.1.1.35), encoded by SACOL0212.
- CoA + 2-oxoadipate(2-) + NAD(+) <-> NADH(2-) + CO(2) + glutaryl-CoA(5-) in the intracellular. 2-oxoadipate dehydrogenase complex (EC 1.2.1.52, 1.2.4.2, 1.8.1.4, 2.3.1.61), encoded by SACOL1449.
- CO(2) + crotonoyl-CoA(4-) + a reduced electron-transfer flavoprotein <-> Electron-transferring flavoprotein + glutaryl-CoA(5-) in the intracellular. Glutaryl-CoA:(acceptor) 2,3-oxidoreductase (decarboxylating) (EC 1.3.8.6, 1.3.99.7), encoded by SACOL0213.
- H(+) + 3-(indol-3-yl)pyruvate <-> CO(2) + indole-3-acetaldehyde in the intracellular. 3-(indol-3-yl)pyruvate carboxy-lyase [(2-indol-3-yl)acetaldehyde-forming] (EC 4.1.1.43, 4.1.1.74), encoded by SACOL0173.
- H2O + indole-3-acetaldehyde + NAD(+) <-> 2 H(+) + NADH(2-) + indole-3-acetate in the intracellular. Indole-3-acetaldehyde:NAD+ oxidoreductase (EC 1.2.1.3), encoded by SACOL0154 or SACOL1984 or SACOL2114.

Genes: SACOL0212, SACOL0426, SACOL0622, SACOL0213, SACOL1368, SACOL0173, SACOL1449, SACOL0154, SACOL1984, SACOL2114

Subsystem: Tryptophan metabolism